# Polyketide sugar unit biosynthesis - Bacillus anthracis A16R
KEGG pathway banr00523
Organism: Bacillus anthracis A16R (Prokaryotes > Bacteria > Bacilli > Bacillus)
Projected from a reference pathway through KEGG orthologs, so not all of it need apply to this organism.
Class: Metabolism > Metabolism of terpenoids and polyketides

dTDP-L-Rha biosynthesis, Glc-1P => dTDP-L-Rha (module M00793, complete in this genome):
(1) D-Glucose 1-phosphate => dTDP-glucose. dTTP + D-Glucose 1-phosphate <=> Diphosphate + dTDP-glucose (R02328, EC 2.7.7.24). Catalysed by glucose-1-phosphate thymidylyltransferase: A16R_12970.
(2) dTDP-glucose => dTDP-4-oxo-6-deoxy-D-glucose. dTDP-glucose <=> dTDP-4-oxo-6-deoxy-D-glucose + H2O (R06513, EC 4.2.1.46). Catalysed by dTDP-glucose 4,6-dehydratase: A16R_12990.
(3) dTDP-4-oxo-6-deoxy-D-glucose <=> dTDP-4-dehydro-beta-L-rhamnose (R06514, EC 5.1.3.13). Catalysed by dTDP-4-dehydrorhamnose 3,5-epimerase: A16R_12980.
(4) dTDP-4-dehydro-beta-L-rhamnose => dTDP-L-rhamnose. dTDP-L-rhamnose + NADP+ <=> dTDP-4-dehydro-beta-L-rhamnose + NADPH + H+ (R02777, EC 1.1.1.133). Catalysed by dTDP-4-dehydrorhamnose reductase: A16R_13000.

Compounds on the reference map, across all species:
D-Glucose 1-phosphate; dTDP-4-dehydro-beta-L-rhamnose; dTDP-glucose; dTDP-6-deoxy-beta-L-talose; dTDP-L-rhamnose; dTDP-4-amino-4,6-dideoxy-D-glucose; dTDP-D-glucuronate; dTDP-3,4-dioxo-2,6-dideoxy-D-glucose; dTDP-D-fucose; dTDP-4-dimethylamino-4,6-dideoxy-5-C-methyl-D-allose; dTDP-4-oxo-5-C-methyl-L-rhamnose; dTDP-4-amino-4,6-dideoxy-5-C-methyl-D-allose; dTDP-4-oxo-6-deoxy-D-glucose; dTDP-3-oxo-6-deoxy-D-glucose; dTDP-3-oxo-4,6-dideoxy-D-glucose; dTDP-3-amino-3,4,6-trideoxy-D-glucose; dTDP-D-desosamine; dTDP-6-deoxy-D-allose; dTDP-3-methyl-4-oxo-2,6-dideoxy-L-allose; dTDP-L-mycarose; Maltol; dTDP-L-megosamine; dTDP-L-olivose; dTDP-L-oleandrose; dTDP-4-oxo-2,6-dideoxy-D-glucose; dTDP-3-amino-3,6-dideoxy-D-glucose; dTDP-4-oxo-6-deoxy-D-allose; dTDP-4-oxo-2,6-dideoxy-L-mannose; dTDP-4-oxo-2,6-dideoxy-D-allose; dTDP-D-mycaminose; dTDP-3-amino-2,3,6-trideoxy-4-keto-D-glucose; dTDP-5-dimethyl-L-lyxose; dTDP-3-oxo-2,6-dideoxy-D-glucose; dTDP-2,6-dideoxy-D-kanosamine; dTDP-D-angolosamine; dTDP-4-oxo-2,3,6-trideoxy-D-glucose; dTDP-4-amino-2,3,4,6-tetradeoxy-D-glucose; dTDP-D-forosamine; dTDP-3-methyl-4-oxo-2,6-dideoxy-D-glucose; dTDP-3-amino-3,6-dideoxy-alpha-D-galactopyranose; dTDP-3-dimethylamino-3,6-dideoxy-alpha-D-galactopyranose; dTDP-3-dehydro-6-deoxy-alpha-D-galactopyranose; dTDP-3-acetamido-3,6-dideoxy-alpha-D-galactopyranose; dTDP-alpha-D-fucofuranose; dTDP-3-O-methyl-4-oxo-2,6-dideoxy-L-mannose; dTDP-3-N,N-dimethylamino-2,3,6-trideoxy-4-keto-D-glucose; dTDP-3-N,N-dimethylamino-4-oxo-2,3,6-trideoxy-L-allose; dTDP-4-hydroxyamino-4,6-dideoxy-alpha-D-glucose; dTDP-4-deoxy-4-thio-alpha-D-digitoxose; dTDP-3-O-methyl-beta-L-rhamnose; dTDP-4-oxo-alpha-D-xylose; dTDP-4-oxo-2-deoxy-alpha-D-pentos-2-ene; dTDP-4-oxo-2-deoxy-beta-L-xylose; dTDP-4-amino-2,4-dideoxy-beta-L-xylose; dTDP-4-methylamino-2,4-dideoxy-beta-L-xylose; dTDP-4-ethylamino-3-O-methyl-2,4-dideoxy-L-threo-pentopyranose; dTDP-3-methyl-4-oxo-alpha-D-ribopyranose; dTDP-madurosamine

Modules complete in this genome:
  dTDP-L-Rha biosynthesis, Glc-1P => dTDP-L-Rha (M00793)

Related pathways:
  Novobiocin biosynthesis; Amino sugar and nucleotide sugar metabolism; Streptomycin biosynthesis
